Path2Models BMID000000140863: Atrazine degradation
Organism: Dichelobacter nodosus (strain VCS1703A)
3 reactions and 1 gene.
The model assigns no subsystems; reactions are grouped by the KEGG pathway of their KEGG reaction, so a group may be only a fragment of its pathway. Arrows are two-way because the pipeline did not curate directions.

1. R06970, EC 3.5.4.-
   H(+) + H2O + Cyromazine <=> NH4(+) + N-cyclopropylammeline  (intracellular)
   Genes: tadA
   KEGG R06970

2. R06971, EC 3.5.4.-
   H(+) + H2O + N-cyclopropylammeline <=> NH4(+) + N-cyclopropylammelide  (intracellular)
   Genes: tadA
   KEGG R06971

3. R06972, EC 3.5.4.-
   H(+) + H2O + N-cyclopropylammelide <=> cyanuric acid + cyclopropylamine  (intracellular)
   Genes: tadA
   KEGG R06972